AGORA2 Coprobacillus sp D7: Glycine, serine, alanine, and threonine metabolism
Organism: Coprobacillus sp D7
13 reactions and 16 genes.

1. L-2-amino-3-oxobutanoate decarboxylation (spontaneous), EC 1.1.1.381
   L-2-amino-3-oxobutanoic acid + H+ → ammonioacetone + CO2  (cytosol)

2. aspartate kinase, irreversible
   L-aspartate + ATP → 4-Phospho-L-aspartate + ADP  (cytosol)
   Genes: 556270.3.peg.1581 or 556270.3.peg.1986 or 556270.3.peg.3015 or 556270.3.peg.819

3. aspartate-semialdehyde dehydrogenase, EC 1.2.1.11
   L-Aspartate 4-semialdehyde + NADP+ + phosphate ⇌ 4-Phospho-L-aspartate + H+ + NADPH  (cytosol)
   Genes: 556270.3.peg.1985

4. homoserine dehydrogenase (NADH), EC 1.1.1.3
   L-homoserine + NAD+ ⇌ L-Aspartate 4-semialdehyde + H+ + NADH  (cytosol)
   Genes: 556270.3.peg.1987

5. homoserine dehydrogenase (NADPH), EC 1.1.1.3
   L-homoserine + NADP+ ⇌ L-Aspartate 4-semialdehyde + H+ + NADPH  (cytosol)
   Genes: 556270.3.peg.1987

6. homoserine kinase, EC 2.7.1.39
   ATP + L-homoserine → ADP + H+ + O-phosphonato-L-homoserine(2-)  (cytosol)
   Genes: 556270.3.peg.1989

7. Threonine Synthase, EC 4.2.3.1
   H2O + O-phosphonato-L-homoserine(2-) → phosphate + L-threonine  (cytosol)
   Genes: 556270.3.peg.1988

8. Threonine aldolase
   L-threonine → Acetaldehyde + Glycine  (cytosol)
   Genes: 556270.3.peg.2703

9. Glycine Hydroxymethyltransferase, Reversible, EC 2.1.2.1
   L-serine + 5,6,7,8-Tetrahydrofolate ⇌ Glycine + H2O + 5,10-Methylenetetrahydrofolate  (cytosol)
   Genes: 556270.3.peg.14

10. L-Threonine Deaminase, EC 4.3.1.19
   L-threonine → 2-Oxobutanoate + Ammonium  (cytosol)
   Genes: 556270.3.peg.1938

11. 3-Phospho-D-glycerateNAD+ 2-oxidoreductase, EC 1.1.1.95
   3-Phospho-D-glycerate + NAD+ ⇌ 3-phosphonatooxypyruvate(3-) + H+ + NADH  (cytosol)
   Genes: (556270.3.peg.2065 and 556270.3.peg.2201) or 556270.3.peg.319

12. Phosphoserine Transaminase, EC 2.6.1.52
   3-phosphonatooxypyruvate(3-) + L-glutamate → 2-Oxoglutarate + O-Phospho-L-serine  (cytosol)
   Genes: 556270.3.peg.318

13. Phosphoserine Phosphatase (L-Serine), EC 3.1.3.3
   H2O + O-Phospho-L-serine → phosphate + L-serine  (cytosol)
   Genes: 556270.3.peg.1800